A KEGG organism pathway
Organism: Thermosipho melanesiensis (Prokaryotes > Bacteria > Thermotogota > Thermosipho)
Derived from the reference map by orthology, which does not show that the pathway is active here.

Reactions
  Hydrogen sulfide => L-Cysteine. O-Acetyl-L-serine + Hydrogen sulfide <=> L-Cysteine + Acetate (R00897, EC 2.5.1.47). Catalysed by cysteine synthase: Tmel_1231, Tmel_1729.

The pathway described above: Sulfur cycle - Thermosipho melanesiensis
KEGG pathway tme01320
Class: Pathway map

Sulfur is one of the six most common chemical elements CHNOPS that constitute living organisms. This map shows a biogeochemical cycle of sulfur compounds and how different microorganisms are responsible for chemical transformations under different environments including atmospheric, hydrospheric and lithospheric environments. Details of chemical reactions and responsible enzymes are shown in map00920 for Sulfur metabolism. Here chemical transformations are represented by KEGG modules, including sulfur reduction from elemental sulfur to hydrogen sulfide by sulfur-reducing bacteria and archaea, sulfide oxidation from hydrogen sulfide to elemental sulfur by sulfur-oxidizing phototrophs, sulfur oxidataion from thiosulfate to sulfate by sulfur-oxidizing chemotrophs, dissimilatory sulfate reduction by sulfate-reducing bacteria and archaea, and assimilatory sulfate reduction by both prokaryotes and eukaryotes excluding animals.

Modules complete in this genome
  Cysteine biosynthesis, serine => cysteine (M00021)
